Threonine and Lysine Metabolism in an organism or community that the file does not name
Subsystem of JX_bin_33_pep (JianfengLiu1/Biohydrogen_GEMs_iMeta), a genome-scale metabolic model of an organism or community that the file does not name. It holds 12 reactions and 8 genes.
The model file names no subsystems; reactions are grouped by the subsystem or pathway that their identifiers have in BiGG, VMH, KEGG or MetaCyc, so a group may be only a fragment of its pathway.

1. Aspartate kinase, EC 2.7.2.4
   L-Aspartate + ATP ⇌ 4-Phospho-L-aspartate + ADP  (cytosol)

2. Aspartate-semialdehyde dehydrogenase, EC 1.2.1.11
   L-Aspartate 4-semialdehyde + NADP+ + Phosphate ⇌ 4-Phospho-L-aspartate + H+ + NADPH  (cytosol)
   Genes: JX_bin_33_GM000507

3. Homoserine dehydrogenase (NADPH), EC 1.1.1.3
   L-Homoserine + NADP+ ⇌ L-Aspartate 4-semialdehyde + H+ + NADPH  (cytosol)
   Genes: JX_bin_33_GM001274

4. Dihydrodipicolinate synthase
   L-Aspartate 4-semialdehyde + Pyruvate → 2,3-Dihydrodipicolinate + 2 H2O + H+  (cytosol)
   Genes: JX_bin_33_GM000511

5. Dihydrodipicolinate reductase (NADPH), EC 1.3.1.26
   2,3-Dihydrodipicolinate + H+ + NADPH → NADP+ + 2,3,4,5-Tetrahydrodipicolinate  (cytosol)
   Genes: JX_bin_33_GM000510

6. Tetrahydrodipicolinate succinylase, EC 2.3.1.117
   H2O + Succinyl-CoA + 2,3,4,5-Tetrahydrodipicolinate → CoA + N-Succinyl-2-L-amino-6-oxoheptanedioate  (cytosol)

7. Succinyldiaminopimelate transaminase, EC 2.6.1.17
   2-Oxoglutarate + N-Succinyl-LL-2,6-diaminoheptanedioate ⇌ L-Glutamate + N-Succinyl-2-L-amino-6-oxoheptanedioate  (cytosol)

8. Succinyl-diaminopimelate desuccinylase, EC 3.5.1.18
   H2O + N-Succinyl-LL-2,6-diaminoheptanedioate → LL-2,6-Diaminoheptanedioate + Succinate  (cytosol)

9. Diaminopimelate epimerase, EC 5.1.1.7
   LL-2,6-Diaminoheptanedioate ⇌ Meso-2,6-Diaminoheptanedioate  (cytosol)
   Genes: JX_bin_33_GM001311

10. Diaminopimelate decarboxylase, EC 4.1.1.20
   Meso-2,6-Diaminoheptanedioate + H+ → CO2 + L-Lysine  (cytosol)
   Genes: JX_bin_33_GM000138

11. Lysine decarboxylase, EC 4.1.1.18
   H+ + L-Lysine → 1,5-Diaminopentane + CO2  (cytosol)
   Genes: JX_bin_33_GM000732

12. Threonine aldolase, EC 4.1.2.48, 4.1.2.5
   L-Threonine → Acetaldehyde + Glycine  (cytosol)
   Genes: JX_bin_33_GM001105